# Biosynthesis of cofactors - Proteus sp. CD3 (part 2 of 2)
KEGG pathway prot01240
Organism: Proteus sp. CD3 (Prokaryotes > Bacteria > Enterobacteria > Proteus)
The steps and any description are KEGG's general ones. This genome's genes are matched to them by orthology.

[Ubiquinone biosynthesis, O2-independent, prokaryotes, chorismate (+ polyprenyl-PP) => ubiquinol (module M00989, complete in this genome)]
6) 2-Polyprenyl-6-methoxyphenol => 2-Methoxy-6-all-trans-polyprenyl-1,4-benzoquinol. 2-Polyprenyl-6-methoxyphenol + Prephenate + Acceptor <=> 2-Methoxy-6-all-trans-polyprenyl-1,4-benzoquinol + Phenylpyruvate + CO2 + Reduced acceptor (R13440, EC 1.97.1.15). Catalysed by 2-(all-trans-polyprenyl)phenol 6-hydroxylase (prephenate) UbiU: BTA34_00285; 2-(all-trans-polyprenyl)phenol 6-hydroxylase (prephenate) UbiV: BTA34_00280.
7) 2-Methoxy-6-all-trans-polyprenyl-1,4-benzoquinol => 5-Methoxy-2-methyl-3-(all-trans-polyprenyl)benzene-1,4-diol. Reaction R09737 (BTA34_00680), as in step 7 of module M00117.
8) 5-Methoxy-2-methyl-3-(all-trans-polyprenyl)benzene-1,4-diol => 3-Demethylubiquinol. 5-Methoxy-2-methyl-3-(all-trans-polyprenyl)benzene-1,4-diol + Prephenate + Acceptor <=> 3-Demethylubiquinol + Phenylpyruvate + CO2 + Reduced acceptor (R13441, EC 1.97.1.15). Catalysed by 2-(all-trans-polyprenyl)phenol 6-hydroxylase (prephenate) UbiU: BTA34_00285; 2-(all-trans-polyprenyl)phenol 6-hydroxylase (prephenate) UbiV: BTA34_00280.
9) 3-Demethylubiquinol => Ubiquinol. Reaction R12657 (BTA34_10325), as in step 9 of module M00117.

[Pyridoxal phosphate biosynthesis, erythrose-4P => pyridoxal-P (module M00124, complete in this genome)]
1) D-Erythrose 4-phosphate <=> 4-Phospho-D-erythronate. D-Erythrose 4-phosphate + NAD+ + H2O <=> 4-Phospho-D-erythronate + NADH + H+ (R01825, EC 1.2.1.72). Catalysed by D-erythrose 4-phosphate dehydrogenase: BTA34_02865.
2) 4-Phospho-D-erythronate <=> 2-Oxo-3-hydroxy-4-phosphobutanoate. 4-Phospho-D-erythronate + NAD+ <=> 2-Oxo-3-hydroxy-4-phosphobutanoate + NADH + H+ (R04210, EC 1.1.1.290). Catalysed by erythronate-4-phosphate dehydrogenase: BTA34_10615.
3) 2-Oxo-3-hydroxy-4-phosphobutanoate <=> O-Phospho-4-hydroxy-L-threonine. O-Phospho-4-hydroxy-L-threonine + 2-Oxoglutarate <=> 2-Oxo-3-hydroxy-4-phosphobutanoate + L-Glutamate (R05085, EC 2.6.1.52). Catalysed by phosphoserine aminotransferase: BTA34_04800.
4) O-Phospho-4-hydroxy-L-threonine => 2-Amino-3-oxo-4-phosphonooxybutyrate. O-Phospho-4-hydroxy-L-threonine + NAD+ <=> 2-Amino-3-oxo-4-phosphonooxybutyrate + NADH + H+ (R05681, EC 1.1.1.262). Catalysed by 4-hydroxythreonine-4-phosphate dehydrogenase: BTA34_13505.
5) 2-Amino-3-oxo-4-phosphonooxybutyrate => 3-Amino-2-oxopropyl phosphate. 2-Amino-3-oxo-4-phosphonooxybutyrate <=> 3-Amino-2-oxopropyl phosphate + CO2 (R07406, EC 1.1.1.262). Catalysed by 4-hydroxythreonine-4-phosphate dehydrogenase: BTA34_13505.
6) 3-Amino-2-oxopropyl phosphate => Pyridoxine phosphate. 3-Amino-2-oxopropyl phosphate + 1-Deoxy-D-xylulose 5-phosphate <=> Pyridoxine phosphate + Orthophosphate + 2 H2O (R05838, EC 2.6.99.2). Catalysed by pyridoxine 5-phosphate synthase: BTA34_11185.
7) Pyridoxine phosphate => Pyridoxal phosphate. Pyridoxine phosphate + Oxygen <=> Hydrogen peroxide + Pyridoxal phosphate (R00278, EC 1.4.3.5). Catalysed by pyridoxamine 5'-phosphate oxidase: BTA34_06725.

[De novo pyrimidine biosynthesis, glutamine (+ PRPP) => UMP (module M00051, complete in this genome)]
1) L-Glutamine => Carbamoyl phosphate. 2 ATP + L-Glutamine + HCO3- + H2O <=> 2 ADP + Orthophosphate + L-Glutamate + Carbamoyl phosphate (R00575, EC 6.3.5.5). Catalysed by carbamoyl-phosphate synthase large subunit: BTA34_01785; carbamoyl-phosphate synthase small subunit: BTA34_01780.
2) Carbamoyl phosphate => N-Carbamoyl-L-aspartate. Carbamoyl phosphate + L-Aspartate <=> Orthophosphate + N-Carbamoyl-L-aspartate (R01397, EC 2.1.3.2). Catalysed by aspartate carbamoyltransferase catalytic subunit: BTA34_00355; aspartate carbamoyltransferase regulatory subunit: BTA34_00350.
3) N-Carbamoyl-L-aspartate => (S)-Dihydroorotate. (S)-Dihydroorotate + H2O <=> N-Carbamoyl-L-aspartate (R01993, EC 3.5.2.3). Catalysed by dihydroorotase: BTA34_10025.
4) (S)-Dihydroorotate => Orotate. (S)-Dihydroorotate + Quinone <=> Orotate + Hydroquinone (R01868, EC 1.3.5.2). Catalysed by dihydroorotate dehydrogenase: BTA34_04935.
5) Orotate + 5-Phospho-alpha-D-ribose 1-diphosphate => Orotidine 5'-phosphate. Orotidine 5'-phosphate + Diphosphate <=> Orotate + 5-Phospho-alpha-D-ribose 1-diphosphate (R01870, EC 2.4.2.10). Catalysed by orotate phosphoribosyltransferase: BTA34_16945.
6) Orotidine 5'-phosphate => UMP. Orotidine 5'-phosphate <=> UMP + CO2 (R00965, EC 4.1.1.23). Catalysed by orotidine-5'-phosphate decarboxylase: BTA34_07070.

[Pyrimidine ribonucleotide biosynthesis, UMP => UDP/UTP,CDP/CTP (module M00052, complete in this genome)]
1) UMP <=> UDP. ATP + UMP <=> ADP + UDP (R00158, EC 2.7.4.22). Catalysed by uridylate kinase: BTA34_13260.
2) UDP <=> UTP. ATP + UDP <=> ADP + UTP (R00156, EC 2.7.4.6). Catalysed by nucleoside-diphosphate kinase: BTA34_11000.
3) UTP => CTP. ATP + UTP + Ammonia <=> ADP + Orthophosphate + CTP (R00571, EC 6.3.4.2). Catalysed by CTP synthase: BTA34_02805. Alternatively: ATP + UTP + L-Glutamine + H2O <=> ADP + Orthophosphate + CTP + L-Glutamate (R00573, EC 6.3.4.2). Catalysed by CTP synthase: BTA34_02805.
4) CTP <=> CDP. ATP + CDP <=> ADP + CTP (R00570, EC 2.7.4.6). Catalysed by nucleoside-diphosphate kinase: BTA34_11000.

[Pantothenate biosynthesis, valine/L-aspartate => pantothenate (module M00119, complete in this genome)]
1) L-Valine <=> 3-Methyl-2-oxobutanoic acid. L-Valine + 2-Oxoglutarate <=> 3-Methyl-2-oxobutanoic acid + L-Glutamate (R01214, EC 2.6.1.42). Catalysed by branched-chain amino acid aminotransferase: BTA34_17755.
2) 3-Methyl-2-oxobutanoic acid => 2-Dehydropantoate. 5,10-Methylenetetrahydrofolate + 3-Methyl-2-oxobutanoic acid + H2O <=> Tetrahydrofolate + 2-Dehydropantoate (R01226, EC 2.1.2.11). Catalysed by 3-methyl-2-oxobutanoate hydroxymethyltransferase: BTA34_02690.
3) 2-Dehydropantoate => (R)-Pantoate. (R)-Pantoate + NADP+ <=> 2-Dehydropantoate + NADPH + H+ (R02472, EC 1.1.1.169). Catalysed by 2-dehydropantoate 2-reductase: BTA34_02185.
4) New starting compound: L-Aspartate => beta-Alanine. L-Aspartate <=> beta-Alanine + CO2 (R00489, EC 4.1.1.11). Catalysed by aspartate 1-decarboxylase: BTA34_02680.
5) (R)-Pantoate + beta-Alanine => Pantothenate. ATP + (R)-Pantoate + beta-Alanine <=> AMP + Diphosphate + Pantothenate (R02473, EC 6.3.2.1). Catalysed by pantoate--beta-alanine ligase: BTA34_02685.

[Coenzyme A biosynthesis, pantothenate => CoA (module M00120, complete in this genome)]
1) Pantothenate => D-4'-Phosphopantothenate. ATP + Pantothenate <=> ADP + D-4'-Phosphopantothenate (R03018, EC 2.7.1.33). Catalysed by type I pantothenate kinase: BTA34_17450.
2) D-4'-Phosphopantothenate => (R)-4'-Phosphopantothenoyl-L-cysteine. CTP + D-4'-Phosphopantothenate + L-Cysteine <=> CMP + Diphosphate + (R)-4'-Phosphopantothenoyl-L-cysteine (R04231, EC 6.3.2.5). Catalysed by phosphopantothenoylcysteine decarboxylase / phosphopantothenate---cysteine ligase: BTA34_16960.
3) (R)-4'-Phosphopantothenoyl-L-cysteine => Pantetheine 4'-phosphate. (R)-4'-Phosphopantothenoyl-L-cysteine <=> Pantetheine 4'-phosphate + CO2 (R03269, EC 4.1.1.36). Catalysed by phosphopantothenoylcysteine decarboxylase / phosphopantothenate---cysteine ligase: BTA34_16960.
4) Pantetheine 4'-phosphate => Dephospho-CoA. ATP + Pantetheine 4'-phosphate <=> Diphosphate + Dephospho-CoA (R03035, EC 2.7.7.3). Catalysed by pantetheine-phosphate adenylyltransferase: BTA34_17015.
5) Dephospho-CoA => CoA. ATP + Dephospho-CoA <=> ADP + CoA (R00130, EC 2.7.1.24). Catalysed by dephospho-CoA kinase: BTA34_11730.

[Biotin biosynthesis, pimeloyl-ACP/CoA => biotin (module M00123, complete in this genome)]
1) Pimeloyl-[acyl-carrier protein] => 8-Amino-7-oxononanoate. Pimeloyl-[acyl-carrier protein] + L-Alanine <=> 8-Amino-7-oxononanoate + Acyl-carrier protein + CO2 (R10124, EC 2.3.1.47). Catalysed by 8-amino-7-oxononanoate synthase: BTA34_04225.
2) New starting compound: Pimeloyl-CoA => 8-Amino-7-oxononanoate. Pimeloyl-CoA + L-Alanine <=> 8-Amino-7-oxononanoate + CoA + CO2 (R03210, EC 2.3.1.47). Catalysed by 8-amino-7-oxononanoate synthase: BTA34_04225.
3) 8-Amino-7-oxononanoate => 7,8-Diaminononanoate. S-Adenosyl-L-methionine + 8-Amino-7-oxononanoate <=> S-Adenosyl-4-methylthio-2-oxobutanoate + 7,8-Diaminononanoate (R03231, EC 2.6.1.62). Catalysed by adenosylmethionine---8-amino-7-oxononanoate aminotransferase: BTA34_04215.
4) 7,8-Diaminononanoate => Dethiobiotin. ATP + 7,8-Diaminononanoate + CO2 <=> ADP + Orthophosphate + Dethiobiotin (R03182, EC 6.3.3.3). Catalysed by dethiobiotin synthetase: BTA34_04235, BTA34_07190.
5) Dethiobiotin => Biotin. Dethiobiotin + Sulfur donor + 2 S-Adenosyl-L-methionine + 2 e- + 2 H+ <=> Biotin + 2 L-Methionine + 2 5'-Deoxyadenosine (R01078, EC 2.8.1.6). Catalysed by biotin synthase: BTA34_04220.

[Molybdenum cofactor biosynthesis, GTP => molybdenum cofactor (module M00880, complete in this genome)]
1) GTP => (8S)-3',8-Cyclo-7,8-dihydroguanosine 5'-triphosphate. GTP + S-Adenosyl-L-methionine + Reduced acceptor <=> (8S)-3',8-Cyclo-7,8-dihydroguanosine 5'-triphosphate + 5'-Deoxyadenosine + L-Methionine + Acceptor (R09394, EC 4.1.99.22). Catalysed by GTP 3',8-cyclase: moaA (BTA34_04255).
2) (8S)-3',8-Cyclo-7,8-dihydroguanosine 5'-triphosphate => Precursor Z. (8S)-3',8-Cyclo-7,8-dihydroguanosine 5'-triphosphate + H2O <=> Precursor Z + Diphosphate (R11372, EC 4.6.1.17). Catalysed by cyclic pyranopterin monophosphate synthase: BTA34_04260.
3) Precursor Z => Molybdopterin. Precursor Z + 2 Thiocarboxy-[sulfur-carrier protein] <=> Molybdopterin + 2 Sulfur-carrier protein (R09395, EC 2.8.1.12). Catalysed by molybdopterin synthase catalytic subunit: moaE (BTA34_04270).
4) Molybdopterin => Adenylated molybdopterin. ATP + Molybdopterin <=> Diphosphate + Adenylated molybdopterin (R09726, EC 2.7.7.75). Catalysed by molybdopterin adenylyltransferase: BTA34_01715.
5) Adenylated molybdopterin => Molybdoenzyme molybdenum cofactor. Adenylated molybdopterin + Molybdate <=> Molybdoenzyme molybdenum cofactor + AMP + H2O (R09735, EC 2.10.1.1). Catalysed by molybdopterin molybdotransferase: BTA34_04410.

[Adenine ribonucleotide biosynthesis, IMP => ADP,ATP (module M00049, complete in this genome)]
1) IMP => N6-(1,2-Dicarboxyethyl)-AMP. GTP + IMP + L-Aspartate <=> GDP + Orthophosphate + N6-(1,2-Dicarboxyethyl)-AMP (R01135, EC 6.3.4.4). Catalysed by adenylosuccinate synthase: BTA34_18100.
2) N6-(1,2-Dicarboxyethyl)-AMP => AMP. N6-(1,2-Dicarboxyethyl)-AMP <=> Fumarate + AMP (R01083, EC 4.3.2.2). Catalysed by adenylosuccinate lyase: BTA34_05580, BTA34_16260.
3) AMP => ADP. ATP + AMP <=> 2 ADP (R00127, EC 2.7.4.3). Catalysed by adenylate kinase: BTA34_12820.
4) ADP => ATP. ATP + NDP <=> ADP + Nucleoside triphosphate (R00331, EC 2.7.4.6). Catalysed by nucleoside-diphosphate kinase: BTA34_11000.

[C1-unit interconversion, prokaryotes (module M00140, complete in this genome)]
1) Tetrahydrofolate => 5,10-Methylenetetrahydrofolate. 5,10-Methylenetetrahydrofolate + Glycine + H2O <=> Tetrahydrofolate + L-Serine (R00945, EC 2.1.2.1). Catalysed by glycine hydroxymethyltransferase: BTA34_11080.
2) 5,10-Methylenetetrahydrofolate <=> 5,10-Methenyltetrahydrofolate. 5,10-Methylenetetrahydrofolate + NADP+ <=> 5,10-Methenyltetrahydrofolate + NADPH (R01220, EC 1.5.1.5). Catalysed by methylenetetrahydrofolate dehydrogenase (NADP+) / methenyltetrahydrofolate cyclohydrolase: BTA34_12670.
3) 5,10-Methenyltetrahydrofolate <=> 10-Formyltetrahydrofolate. 5,10-Methenyltetrahydrofolate + H2O <=> 10-Formyltetrahydrofolate + H+ (R01655, EC 3.5.4.9). Catalysed by methylenetetrahydrofolate dehydrogenase (NADP+) / methenyltetrahydrofolate cyclohydrolase: BTA34_12670.
4) 10-Formyltetrahydrofolate => Tetrahydrofolate. Tetrahydrofolate + Formate + ATP <=> ADP + Orthophosphate + 10-Formyltetrahydrofolate (R00943, EC 6.3.4.3). Catalysed by formate--tetrahydrofolate ligase: BTA34_04580.

[Lipoic acid biosynthesis, plants and bacteria, octanoyl-ACP => dihydrolipoyl-E2/H (module M00881, complete in this genome)]
1) Octanoyl-[acp] => [Lipoyl-carrier protein E2]-N6-octanoyl-L-lysine. Octanoyl-[acp] + Lipoyl-carrier protein E2 <=> [Lipoyl-carrier protein E2]-N6-octanoyl-L-lysine + Acyl-carrier protein (R12427, EC 2.3.1.181). Catalysed by lipoyl(octanoyl) transferase: BTA34_03675.
2) [Lipoyl-carrier protein E2]-N6-octanoyl-L-lysine => Enzyme N6-(dihydrolipoyl)lysine. [Lipoyl-carrier protein E2]-N6-octanoyl-L-lysine + [Fe-S] cluster scaffold protein carrying a [4Fe-4S]2+ cluster + 2 S-Adenosyl-L-methionine + 2 Reduced [2Fe-2S] ferredoxin + 8 H+ <=> Enzyme N6-(dihydrolipoyl)lysine + [Fe-S] cluster scaffold protein + 2 Hydrogen sulfide + 4 Fe2+ + 2 L-Methionine + 2 5'-Deoxyadenosine + 2 Oxidized [2Fe-2S] ferredoxin (R12423, EC 2.8.1.8). Catalysed by lipoyl synthase: BTA34_03670.
3) From the substrate of step 1: Octanoyl-[acp] => [Glycine cleavage system H]-N6-octanoyl-L-lysine. Octanoyl-[acp] + Glycine cleavage system H <=> [Glycine cleavage system H]-N6-octanoyl-L-lysine + Acyl-carrier protein (R12428, EC 2.3.1.181). Catalysed by lipoyl(octanoyl) transferase: BTA34_03675.
4) [Glycine cleavage system H]-N6-octanoyl-L-lysine => Dihydrolipoylprotein. [Glycine cleavage system H]-N6-octanoyl-L-lysine + [Fe-S] cluster scaffold protein carrying a [4Fe-4S]2+ cluster + 2 S-Adenosyl-L-methionine + 2 Reduced [2Fe-2S] ferredoxin + 8 H+ <=> Dihydrolipoylprotein + [Fe-S] cluster scaffold protein + 2 Hydrogen sulfide + 4 Fe2+ + 2 L-Methionine + 2 5'-Deoxyadenosine + 2 Oxidized [2Fe-2S] ferredoxin (R12424, EC 2.8.1.8). Catalysed by lipoyl synthase: BTA34_03670.

[Glutathione biosynthesis, glutamate => glutathione (module M00118, complete in this genome)]
1) L-Glutamate => gamma-L-Glutamyl-L-cysteine. ATP + L-Glutamate + L-Cysteine <=> ADP + Orthophosphate + gamma-L-Glutamyl-L-cysteine (R00894, EC 6.3.2.2). Catalysed by glutamate---cysteine ligase: BTA34_03425.
2) gamma-L-Glutamyl-L-cysteine => Glutathione. ATP + gamma-L-Glutamyl-L-cysteine + Glycine <=> ADP + Orthophosphate + Glutathione (R00497, EC 6.3.2.3). Catalysed by glutathione synthase: BTA34_03220.

[Further reactions]
Cob(II)yrinate a,c diamide => Adenosyl cobyrinate a,c diamide. 2 ATP + 2 Cob(II)yrinate a,c diamide + [Reduced NADPH---hemoprotein reductase] <=> 2 Triphosphate + 2 Adenosyl cobyrinate a,c diamide + [Oxidized NADPH---hemoprotein reductase] (R12184, EC 2.5.1.17). Catalysed by cob(I)alamin adenosyltransferase: BTA34_06995.
Coproporphyrin III => Fe-coproporphyrin III. Fe-coproporphyrin III + 2 H+ <=> Coproporphyrin III + Fe2+ (R11329, EC 4.99.1.9). Catalysed by protoporphyrin/coproporphyrin ferrochelatase: BTA34_12815.
Nicotinate D-ribonucleotide => Deamino-NAD+. ATP + Nicotinate D-ribonucleotide <=> Diphosphate + Deamino-NAD+ (R03005, EC 2.7.7.18). Catalysed by nicotinate-nucleotide adenylyltransferase: BTA34_03720.
Deamino-NAD+ => NAD+. ATP + Deamino-NAD+ + L-Glutamine + H2O <=> AMP + Diphosphate + NAD+ + L-Glutamate (R00257, EC 6.3.5.1). Catalysed by NAD+ synthase (glutamine-hydrolysing): BTA34_11100.
D-Glucose 1-phosphate => UDP-glucose. UTP + D-Glucose 1-phosphate <=> Diphosphate + UDP-glucose (R00289, EC 2.7.7.9). Catalysed by UTP--glucose-1-phosphate uridylyltransferase: BTA34_08935, BTA34_16710.
UDP-glucose => UDP-glucuronate. UDP-glucose + H2O + 2 NAD+ <=> UDP-glucuronate + 2 NADH + 2 H+ (R00286, EC 1.1.1.22). Catalysed by UDPglucose 6-dehydrogenase: BTA34_17135.
Thiamin monophosphate => Thiamine. Thiamin monophosphate + H2O <=> Thiamine + Orthophosphate (R02135, EC 3.1.3.1). Catalysed by alkaline phosphatase: BTA34_14140.
3-Aminopropanal => beta-Alanine. 3-Aminopropanal + NAD+ + H2O <=> beta-Alanine + NADH + H+ (R00904, EC 1.2.1.3). Catalysed by aldehyde dehydrogenase (NAD+): BTA34_12005.
8-Amino-7-(carboxyamino)nonanoate => Dethiobiotin. 8-Amino-7-(carboxyamino)nonanoate + ATP <=> Dethiobiotin + ADP + Orthophosphate (R12934, EC 6.3.3.3). Catalysed by dethiobiotin synthetase: BTA34_04235, BTA34_07190.
Chorismate => 4-Amino-4-deoxychorismate. Chorismate + L-Glutamine <=> 4-Amino-4-deoxychorismate + L-Glutamate (R01716, EC 2.6.1.85). Catalysed by para-aminobenzoate synthetase component II: BTA34_15405; para-aminobenzoate synthetase component I: BTA34_09600.
4-Amino-4-deoxychorismate => 4-Aminobenzoate. 4-Amino-4-deoxychorismate <=> 4-Aminobenzoate + Pyruvate (R05553, EC 4.1.3.38). Catalysed by 4-amino-4-deoxychorismate lyase: BTA34_05465.
Heme => Heme O. Heme + H2O + trans,trans-Farnesyl diphosphate <=> Heme O + Diphosphate (R07411, EC 2.5.1.141). Catalysed by heme o synthase: BTA34_02200.
GTP => 7,8-Dihydroneopterin 3'-triphosphate. GTP + H2O <=> 7,8-Dihydroneopterin 3'-triphosphate + Formate (R00424, EC 3.5.4.16). Catalysed by GTP cyclohydrolase IA: BTA34_04420.
7,8-Dihydroneopterin 3'-triphosphate => 6-Pyruvoyltetrahydropterin. 7,8-Dihydroneopterin 3'-triphosphate <=> 6-Pyruvoyltetrahydropterin + Triphosphate (R04286, EC 4.2.3.12). Catalysed by 6-pyruvoyltetrahydropterin/6-carboxytetrahydropterin synthase: BTA34_13075.
4-Methyl-5-(2-phosphooxyethyl)thiazole + 4-Amino-5-hydroxymethyl-2-methylpyrimidine diphosphate => Thiamin monophosphate. 4-Amino-5-hydroxymethyl-2-methylpyrimidine diphosphate + 4-Methyl-5-(2-phosphooxyethyl)thiazole <=> Diphosphate + Thiamin monophosphate (R03223, EC 2.5.1.3). Catalysed by thiamine-phosphate pyrophosphorylase: BTA34_15195.
NAD+ => NADP+. ATP + NAD+ <=> ADP + NADP+ (R00104, EC 2.7.1.23). Catalysed by NAD+ kinase: BTA34_11265.
6-Hydroxymethyl-7,8-dihydropterin diphosphate => N-[(7,8-Dihydropterin-6-yl)methyl]-4-(beta-D-ribofuranosyl)aniline 5'-phosphate. 6-Hydroxymethyl-7,8-dihydropterin diphosphate + 4-(beta-D-Ribofuranosyl)aniline 5'-phosphate <=> N-[(7,8-Dihydropterin-6-yl)methyl]-4-(beta-D-ribofuranosyl)aniline 5'-phosphate + Diphosphate (R10339, EC 2.5.1.105). Catalysed by 7,8-dihydropterin-6-yl-methyl-4-(beta-D-ribofuranosyl)aminobenzene 5'-phosphate synthase: BTA34_09635.
Dihydrofolate <=> Folate. Dihydrofolate + NAD+ <=> Folate + NADH + H+ (R02235, EC 1.5.1.3). Catalysed by dihydrofolate reductase: folA.
Folate => Tetrahydrofolate. Tetrahydrofolate + 2 NAD+ <=> Folate + 2 NADH + 2 H+ (R00937, EC 1.5.1.3). Catalysed by dihydrofolate reductase: folA.
Tetrahydrofolate <=> THF-L-glutamate. ATP + Tetrahydrofolate + L-Glutamate <=> ADP + Orthophosphate + THF-L-glutamate (R00942, EC 6.3.2.17). Catalysed by dihydrofolate synthase / folylpolyglutamate synthase: BTA34_10590.
Folate => Tetrahydrofolate. Tetrahydrofolate + 2 NADP+ <=> Folate + 2 NADPH + 2 H+ (R00940, EC 1.5.1.3). Catalysed by dihydrofolate reductase: folA.
Dihydrofolate <=> Folate. Dihydrofolate + NADP+ <=> Folate + NADPH + H+ (R02236, EC 1.5.1.3). Catalysed by dihydrofolate reductase: folA.
UDP-glucuronate <=> UDP-D-galacturonate (R01385, EC 5.1.3.6). Catalysed by UDP-glucuronate 4-epimerase: BTA34_08930.
4-Amino-5-hydroxymethyl-2-methylpyrimidine => 4-Amino-2-methyl-5-(phosphooxymethyl)pyrimidine. ATP + 4-Amino-5-hydroxymethyl-2-methylpyrimidine <=> ADP + 4-Amino-2-methyl-5-(phosphooxymethyl)pyrimidine (R03471, EC 2.7.1.49). Catalysed by hydroxymethylpyrimidine/phosphomethylpyrimidine kinase: BTA34_09535.
Enzyme N6-(dihydrolipoyl)lysine <=> Enzyme N6-(lipoyl)lysine. Enzyme N6-(dihydrolipoyl)lysine + NAD+ <=> Enzyme N6-(lipoyl)lysine + NADH + H+ (R07618, EC 1.8.1.4). Catalysed by dihydrolipoyl dehydrogenase: BTA34_11690.
Pyridoxal <=> Pyridoxal phosphate. ATP + Pyridoxal <=> ADP + Pyridoxal phosphate (R00174, EC 2.7.1.35). Catalysed by pyridoxine kinase: BTA34_06735.
L-Methionine => S-Adenosyl-L-methionine. Orthophosphate + Diphosphate + S-Adenosyl-L-methionine <=> ATP + L-Methionine + H2O (R00177, EC 2.5.1.6). Catalysed by S-adenosylmethionine synthetase: BTA34_11930.
Nicotinamide => Nicotinate. Nicotinamide + H2O <=> Nicotinate + Ammonia (R01268, EC 3.5.1.19). Catalysed by nicotinamidase/pyrazinamidase: BTA34_08995.
Nicotinate => Nicotinate D-ribonucleotide. Nicotinate D-ribonucleotide + Diphosphate + ADP + Orthophosphate <=> Nicotinate + 5-Phospho-alpha-D-ribose 1-diphosphate + ATP + H2O + H+ (R01724, EC 6.3.4.21). Catalysed by nicotinate phosphoribosyltransferase: BTA34_04925.
Cob(I)alamin => Cobamide coenzyme. ATP + Cob(I)alamin <=> Triphosphate + Cobamide coenzyme (R01492, EC 2.5.1.17). Catalysed by cob(I)alamin adenosyltransferase: BTA34_06995.
Pyridoxine <=> Pyridoxine phosphate. ATP + Pyridoxine <=> ADP + Pyridoxine phosphate (R01909, EC 2.7.1.35). Catalysed by pyridoxine kinase: BTA34_06735.
L-Cysteine => [Enzyme]-S-sulfanylcysteine. [Enzyme]-cysteine + L-Cysteine <=> [Enzyme]-S-sulfanylcysteine + L-Alanine (R07460, EC 2.8.1.7). Catalysed by cysteine desulfurase: BTA34_11055.
Octanoic acid => [Lipoyl-carrier protein E2]-N6-octanoyl-L-lysine. ATP + Octanoic acid + Lipoyl-carrier protein E2 <=> [Lipoyl-carrier protein E2]-N6-octanoyl-L-lysine + AMP + Diphosphate (R12429, EC 6.3.1.20). Catalysed by lipoate---protein ligase: lplA (BTA34_06505).
7,8-Dihydrobiopterin => Tetrahydrobiopterin. Tetrahydrobiopterin + NADP+ <=> 7,8-Dihydrobiopterin + NADPH + H+ (R11765, EC 1.5.1.3). Catalysed by dihydrofolate reductase: folA.
THF-polyglutamate <=> THF-polyglutamate. ATP + THF-polyglutamate(n) + L-Glutamate <=> ADP + Orthophosphate + THF-polyglutamate(n+1) (R04241, EC 6.3.2.17). Catalysed by dihydrofolate synthase / folylpolyglutamate synthase: BTA34_10590.

[Other genes on the map]
BTA34_00290: SCP2 domain-containing protein [K24843]

[Modules complete in this genome]
Riboflavin biosynthesis, plants and bacteria, GTP => riboflavin/FMN/FAD (M00125)
Tetrahydrofolate biosynthesis, GTP => THF (M00126)
Thiamine biosynthesis, prokaryotes, AIR (+ DXP/tyrosine) => TMP/TPP (M00127)
Adenine ribonucleotide biosynthesis, IMP => ADP,ATP (M00049)
De novo pyrimidine biosynthesis, glutamine (+ PRPP) => UMP (M00051)
Pyrimidine ribonucleotide biosynthesis, UMP => UDP/UTP,CDP/CTP (M00052)
C1-unit interconversion, prokaryotes (M00140)
Menaquinone biosynthesis, chorismate (+ polyprenyl-PP) => menaquinol (M00116)
Ubiquinone biosynthesis, prokaryotes, chorismate (+ polyprenyl-PP) => ubiquinol (M00117)
Glutathione biosynthesis, glutamate => glutathione (M00118)
Pantothenate biosynthesis, valine/L-aspartate => pantothenate (M00119)
Coenzyme A biosynthesis, pantothenate => CoA (M00120)
Heme biosynthesis, plants and bacteria, glutamate => heme (M00121)
Biotin biosynthesis, pimeloyl-ACP/CoA => biotin (M00123)
Pyridoxal phosphate biosynthesis, erythrose-4P => pyridoxal-P (M00124)
Pimeloyl-ACP biosynthesis, BioC-BioH pathway, malonyl-ACP => pimeloyl-ACP (M00572)
Siroheme biosynthesis, glutamyl-tRNA => siroheme (M00846)
Lipoic acid biosynthesis, plants and bacteria, octanoyl-ACP => dihydrolipoyl-E2/H (M00881)
Molybdenum cofactor biosynthesis, GTP => molybdenum cofactor (M00880)
Ubiquinone biosynthesis, O2-independent, prokaryotes, chorismate (+ polyprenyl-PP) => ubiquinol (M00989)
